SRR9275434.asm1 (Gibbons-Lab/2021_microbiome_course_data): Transport of unknown mechanism
Organism: an organism or community that the file does not name
7 reactions and 1 gene.
The model file names no subsystems; reactions are grouped by the subsystem or pathway that their identifiers have in BiGG, VMH, KEGG or MetaCyc, so a group may be only a fragment of its pathway.

reaction | equation | compartment | EC | gene rule | PMID
Acetamide transport, extracellular | Acetamide [extracellular space] → Acetamide [cytosol] | several | - | - | -
AM2Et | 2-Aminoethylphosphonate [extracellular space] → 2-Aminoethylphosphonate [cytosol] | several | - | - | -
Release of biotin across the basolatral membrane | Biotin [cytosol] ⇌ Biotin [extracellular space] | several | - | - | -
DH23t | 2,3-Dihydroxybenzoate [cytosol] + H+ [cytosol] → 2,3-dihydroxybenzoate [extracellular space] | several | - | - | -
HAMt | Hydroxylamine [extracellular space] → Hydroxylamine [cytosol] | several | - | - | -
IBTOLt | Isobutanol [cytosol] → Isobutanol [extracellular space] | several | - | - | -
Inorganic phosphate exchange, diffusion | Phosphate [cytosol] → Phosphate [extracellular space] | several | - | k141_35_78 | -